L-carnitine degradation III in an organism or community that the file does not name
Subsystem of BL7 (wtscott31/megasphaera-mjr8396c-gem), a genome-scale metabolic model of an organism or community that the file does not name. It holds 4 reactions and 6 genes.

1. (S)-malate:NAD+ oxidoreductase (decarboxylating), EC 1.1.1.38
   NAD + L-Malate => CO2 + Pyruvate + NADH  (cytosol)
   Genes: APHX01000023_1_131

2. oxaloacetate carboxy-lyase (pyruvate-forming), EC 1.1.1.40
   H+ + Oxaloacetate => CO2 + Pyruvate  (cytosol)
   Genes: APHX01000023_1_131 or APHX01000032_1_10 or APHX01000042_1_20 or APHX01000048_1_1

3. Acetaldehyde:NADP+ oxidoreductase, EC 1.2.1.4
   H2O + NADP + Acetaldehyde => 2 H+ + NADPH + Acetate  (cytosol)
   Genes: APHX01000023_1_130 or APHX01000023_1_75

4. 6-Oxohexanoate:NADP oxidoreductase, EC 1.2.1.4
   H2O + NADP + 6-Oxohexanoate <=> 2 H+ + NADPH + Adipate  (cytosol)
   Genes: APHX01000023_1_130 or APHX01000023_1_75